Path2Models BMID000000140871: Pentose and glucuronate interconversions
Organism: Archaeoglobus fulgidus (strain ATCC 49558 / VC-16 / DSM 4304 / JCM 9628 / NBRC 100126)
2 reactions and 5 genes.
The model assigns no subsystems; reactions are grouped by the KEGG pathway of their KEGG reaction, so a group may be only a fragment of its pathway. Arrows are two-way because the pipeline did not curate directions.

- H(+) + D-xylulose 5-phosphate(2-) + ADP ⇌ ATP + D-Xylulose in the intracellular. ATP:D-xylulose 5-phosphotransferase (EC 2.7.1.17), encoded by AF_RS06690.
- H2O + UDP-D-glucose(2-) + 2 NAD(+) ⇌ 3 H(+) + 2 NADH(2-) + UDP-alpha-D-glucuronate(3-) in the intracellular. UDP-glucose:NAD+ 6-oxidoreductase (EC 1.1.1.22), encoded by AF_RS01540 or AF_RS03025 or MetaCyc_GJBC_310_MONOMER or MetaCyc_GJBC_610_MONOMER.